Lactobacillus_reuteri_MM2_3_ (opencobra/cobratoolbox): Vitamin B12 metabolism
Organism: Limosilactobacillus reuteri MM2-3
31 reactions and 22 genes.

1. Cobinamide adenyltransferase, EC 2.5.1.17
   H+ + ATP + Cobinamide <=> Adenosyl cobinamide + triphosphate(5-)  (cytosol)
   Genes: 585517.3.peg.182 or (585517.3.peg.193 and 585517.3.peg.194)

2. Adenosyl cobinamide kinase, EC 2.7.1.156
   ATP + Adenosyl cobinamide => H+ + Adenosyl cobinamide phosphate + ADP  (cytosol)
   Genes: 585517.3.peg.157

3. Adenosyl cobinamide phosphate guanyltransferase, EC 2.7.7.62
   H+ + Adenosyl cobinamide phosphate + GTP => Diphosphate + Adenosine-GDP-cobinamide  (cytosol)
   Genes: 585517.3.peg.157

4. Adenosylcobalamin 5-phosphate synthase, EC 2.7.8.26
   Adenosine-GDP-cobinamide + N1-(alpha-D-ribosyl)-5,6-dimethylbenzimidazole => H+ + Adenosylcobalamin + GMP  (cytosol)
   Genes: 585517.3.peg.156

5. cob(I)alamin adenosyltransferase, EC 2.5.1.17
   H+ + ATP + Cob(I)alamin <=> triphosphate(5-) + Adenosylcobalamin  (cytosol)
   Genes: 585517.3.peg.182 or (585517.3.peg.193 and 585517.3.peg.194)

6. Adenosyl cobinamide kinase (GTP)
   GTP + Adenosyl cobinamide => H+ + Adenosyl cobinamide phosphate + GDP  (cytosol)
   Genes: 585517.3.peg.157

7. precorrin-3B C17-methyltransferase, EC 2.1.1.131
   S-Adenosyl-L-methionine + Precorrin 3B => 3 H+ + S-Adenosyl-L-homocysteine + Precorrin 4  (cytosol)
   Genes: 585517.3.peg.172

8. precorrin-4 C11-methyltransferase, EC 2.1.1.133
   S-Adenosyl-L-methionine + Precorrin 4 => H+ + S-Adenosyl-L-homocysteine + Precorrin 5  (cytosol)
   Genes: 585517.3.peg.174

9. precorrin-6A reductase, EC 1.3.1.54
   H+ + NADPH + Precorrin 6A => NADP+ + Precorrin 6B  (cytosol)
   Genes: 585517.3.peg.171

10. precorrin-6Y C5,15-methyltransferase (decarboxylating), EC 2.1.1.132
   2 S-Adenosyl-L-methionine + Precorrin 6B => 2 H+ + CO2 + 2 S-Adenosyl-L-homocysteine + Precorrin 8  (cytosol)
   Genes: 585517.3.peg.175 and 585517.3.peg.176

11. precorrin-8X methylmutase, EC 5.4.99.61
   H+ + Precorrin 8 => Hydrogenobyrinate  (cytosol)
   Genes: 585517.3.peg.178

12. Hydrogenobyrinate  <=> Hydrogenobyrinate a,c diamide
   H2O + 2 ATP + 2 L-glutamine + Hydrogenobyrinate => H+ + Diphosphate + 2 L-glutamate(1-) + 2 ADP + Hydrogenobyrinate a,c diamide  (cytosol)
   Genes: 585517.3.peg.180

13. alpha-ribazole 5-phosphate phosphatase, EC 3.1.3.73
   H2O + N1-(5-Phospho-alpha-D-ribosyl)-5,6-dimethylbenzimidazole => phosphate + N1-(alpha-D-ribosyl)-5,6-dimethylbenzimidazole  (cytosol)
   Genes: 585517.3.peg.155 or 585517.3.peg.187

14. threonine-phosphate decarboxylase
   H+ + L-Threonine O-3-phosphate => CO2 + D-1-Aminopropan-2-ol O-phosphate  (cytosol)
   Genes: 585517.3.peg.181

15. adenosylcobinamide-phosphate synthase, EC 6.3.1.10
   ATP + adenosyl-cobyric acid + D-1-Aminopropan-2-ol O-phosphate => H+ + phosphate + Adenosyl cobinamide phosphate + ADP  (cytosol)
   Genes: 585517.3.peg.179

16. uroporphyrinogen methyltransferase, EC 2.1.1.107
   2 S-Adenosyl-L-methionine + Uroporphyrinogen III => H+ + 2 S-Adenosyl-L-homocysteine + dihydrosirohydrochlorin  (cytosol)
   Genes: 585517.3.peg.170

17. precorrin-2 C20-methyltransferase, EC 2.1.1.130
   S-Adenosyl-L-methionine + dihydrosirohydrochlorin => H+ + S-Adenosyl-L-homocysteine + Precorrin 3 A  (cytosol)
   Genes: 585517.3.peg.168

18. sirohydrochlorin dehydrogenase (NAD), EC 1.3.1.76
   NAD+ + dihydrosirohydrochlorin => H+ + NADH + sirohydrochlorin  (cytosol)
   Genes: 585517.3.peg.162 or 585517.3.peg.170

19. sirohydrochlorin cobaltochelatase, irreversible
   Co2+ + sirohydrochlorin => H+ + cobalt-precorrin 2  (cytosol)
   Genes: 585517.3.peg.169

20. precorrin-2 C20-methyltransferase, EC 2.1.1.151
   S-Adenosyl-L-methionine + cobalt-precorrin 2 => H+ + S-Adenosyl-L-homocysteine + cobalt-precorrin 3  (cytosol)
   Genes: 585517.3.peg.168

21. precorrin-3B C17-methyltransferase, EC 2.1.1.131
   S-Adenosyl-L-methionine + cobalt-precorrin 3 => S-Adenosyl-L-homocysteine + cobalt-precorrin 4  (cytosol)
   Genes: 585517.3.peg.172

22. precorrin-4 C11-methyltransferase, EC 2.1.1.133
   S-Adenosyl-L-methionine + cobalt-precorrin 4 => H+ + S-Adenosyl-L-homocysteine + cobalt-precorrin 5  (cytosol)
   Genes: 585517.3.peg.174

23. precorrin-5 C1-methyltransferase, EC 2.1.1.-
   H2O + S-Adenosyl-L-methionine + cobalt-precorrin 5 => H+ + acetaldehyde + S-Adenosyl-L-homocysteine + cobalt-precorrin 6  (cytosol)
   Genes: 585517.3.peg.173

24. precorrin-6A reductase, EC 1.3.1.54
   H+ + NADPH + cobalt-precorrin 6 => NADP+ + cobalt-dihydro-precorrin 6  (cytosol)
   Genes: 585517.3.peg.171

25. precorrin-6Y C5,15-methyltransferase (decarboxylating), EC 2.1.1.132
   2 S-Adenosyl-L-methionine + cobalt-dihydro-precorrin 6 => H+ + CO2 + 2 S-Adenosyl-L-homocysteine + cobalt-precorrin 8  (cytosol)
   Genes: 585517.3.peg.176

26. precorrin-8X methylmutase, EC 5.4.99.60
   cobalt-precorrin 8 <=> Cobyrinate  (cytosol)
   Genes: 585517.3.peg.178

27. Cob(II)yrinate a,c-diamide synthase (glutamine-hydrolysing)
   H2O + 2 ATP + 2 L-glutamine + Cobyrinate => H+ + Diphosphate + 2 L-glutamate(1-) + 2 ADP + Cob(II)yrinate a,c diamide  (cytosol)
   Genes: 585517.3.peg.180

28. cob(II)yrinic acid a,c-diamide reductase
   NADH + 2 Cob(II)yrinate a,c diamide => H+ + NAD+ + 2 Cob(I)yrinate a,c diamide  (cytosol)
   Genes: 585517.3.peg.180

29. cob(I)yrinic acid a,c-diamide adenosyltransferase, EC 2.5.1.17
   H+ + ATP + Cob(I)yrinate a,c diamide => Adenosyl cobyrinate diamide + triphosphate(5-)  (cytosol)
   Genes: 585517.3.peg.182 or (585517.3.peg.193 and 585517.3.peg.194)

30. adenosylcobyric acid synthase (glutamine-hydrolysing), EC 6.3.5.10
   4 H2O + 4 ATP + Adenosyl cobyrinate diamide + 4 L-glutamine => 4 H+ + 4 phosphate + 4 L-glutamate(1-) + 4 ADP + adenosyl-cobyric acid  (cytosol)
   Genes: 585517.3.peg.163

31. adenosylcobinamide-phosphate synthase, EC 6.3.1.10
   ATP + adenosyl-cobyric acid + 1-Aminopropan-2-ol => H+ + phosphate + ADP + Adenosyl cobinamide  (cytosol)
   Genes: 585517.3.peg.179